One subsystem of AGORA2 Streptococcus agalactiae GB00003, a genome-scale metabolic model of Streptococcus agalactiae GB00003, version 2.01: 10 reactions and 18 genes.

1. 2-Hydroxybutyrate:NAD+ Oxidoreductase, EC 1.1.1.27
   2-Hydroxybutyrate + Nicotinamide adenine dinucleotide <=> 2-Oxobutanoate + proton + Nicotinamide adenine dinucleotide - reduced  (cytosol)
   Genes: SAG0301_RS116830 or QOR44_RS04470 [WP_000127487.1] or SAG0301_RS119570 or WP_000197055.1
   Rhea 36374; KEGG R01000; MetaNetX MNXR94796

2. 2-Oxobutanoate formate lyase, EC 2.3.1.54
   2-Oxobutanoate + Coenzyme A => Formate + Propanoyl-CoA  (cytosol)
   Genes: SAG0301_RS121430 or SAG0301_RS115120
   MetaNetX MNXR3938

3. Propanoyl-CoA:acetyl-CoA C-acyltransferase
   choloyl-CoA(4-) + Propanoyl-CoA <=> 3alpha,7alpha,12alpha-trihydroxy-24-oxo-5beta-cholestan-26-oyl-CoA(4-) + Coenzyme A  (cytosol)
   Genes: WP_000136503.1

4. Phosphate acetyltransferase, EC 2.3.1.8
   hydrogenphosphate + Propanoyl-CoA => Coenzyme A + Propanoyl phosphate  (cytosol)
   Genes: SAG0301_RS112705 or WP_032455489.1
   MetaNetX MNXR4501

5. Propionate kinase, EC 2.7.2.1
   ADP + Propanoyl phosphate <=> ATP + Propionate  (cytosol)
   Genes: SAG0301_RS120985 or WP_000047534.1
   MetaNetX MNXR4375

6. S 2 Methyl 3 oxopropanoyl CoA pyruvate carboxyltransferase
   (S)-methylmalonyl-CoA(5-) + Pyruvate <=> Oxaloacetate + Propanoyl-CoA  (cytosol)
   Genes: SAG0301_RS112495 or WP_001016473.1
   MetaNetX MNXR84576

7. Malonyl CoA pyruvate carboxytransferase
   Malonyl-CoA + Pyruvate <=> Acetyl-CoA + Oxaloacetate  (cytosol)
   Genes: SAG0301_RS112495 or WP_001016473.1
   MetaNetX MNXR14578

8. Acetoacetyl Coenzyme A:Acetate Coa-Transferase, EC 6.2.1.16
   Acetoacetate + ATP + Coenzyme A => Acetoacetyl-CoA + AMP + Diphosphate  (cytosol)
   Genes: unknown gene and (WP_000894038.1 or SAG0301_RS111680)
   Rhea 16120; KEGG R01357; MetaNetX MNXR95136

9. ATP:branched-chain-fatty-acid 1-phosphotransferase
   ATP + proton + Isobutyrate, 2-Methylpropanoate <=> 2-Methylpropanoyl phosphate + ADP  (cytosol)
   Genes: QOR44_RS01920 [WP_000869695.1]

10. 3-Oxopropanoate:NADP+ oxidoreductase (decarboxylating, CoA-acetylating)
   Coenzyme A + 3-oxopropanoate + Nicotinamide adenine dinucleotide phosphate <=> proton + Malonyl-CoA + Nicotinamide adenine dinucleotide phosphate - reduced  (cytosol)
   Genes: SAG0301_RS112525 or WP_000542450.1
   MetaNetX MNXR8994

Genes: SAG0301_RS116830, QOR44_RS04470, SAG0301_RS119570, WP_000197055.1, WP_000894038.1, SAG0301_RS111680, QOR44_RS01920, SAG0301_RS112495, WP_001016473.1, SAG0301_RS112525, WP_000542450.1, SAG0301_RS121430, SAG0301_RS115120, SAG0301_RS120985, WP_000047534.1, WP_000136503.1, SAG0301_RS112705, WP_032455489.1

Subsystem: Propanoate metabolism